Carbohydrates and related molecules in an organism or community that the file does not name
Subsystem of L_lactis_fbc_delGLUSx_delGLUSy (behzadk/ParaGEM), a genome-scale metabolic model of an organism or community that the file does not name. It holds 10 reactions and 8 genes.
The model file names no subsystems; reactions are grouped by the subsystem or pathway that their identifiers have in BiGG, VMH, KEGG or MetaCyc, so a group may be only a fragment of its pathway.

- L-Arabinose + H+ + NADPH ⇌ NADP+ + L Arabinitol in the cytosol. Arabinose reductase (EC 1.1.1.2, 1.1.1.21), encoded by AAK04431_1.
- H2O + Cellobiose → 2 D-Glucose in the extracellular space. Beta glucosidase  cellobiose (EC 3.2.1.21, 3.2.1.74), encoded by AAK05769_1.
- H2O + Alpha Methyl D glucoside → D-Glucose + Methanol in the extracellular space. Beta glucosidase  methyl alpha D glucoside (EC 3.2.1.21), encoded by AAK05769_1.
- H2O + Beta Methylglucoside → D-Glucose + Methanol in the extracellular space. Beta glucosidase (EC 3.2.1.21), encoded by AAK05769_1.
- 2 Glyoxylate + H+ → CO2 + 2 Hydroxy 3 oxopropanoate in the cytosol. Glyoxalate carboligase (EC 4.1.1.47), encoded by AAK06142_1.
- (R)-Glycerate + NAD+ ⇌ H+ + NADH + 2 Hydroxy 3 oxopropanoate in the cytosol. 2 hydroxy 3 oxopropionate reductase  NAD (EC 1.1.1, 1.1.1.60), encoded by AAK06313_1.
- ATP + D Gluconate → 6-Phospho-D-gluconate + ADP + H+ in the cytosol. Gluconokinase (EC 2.7.1.12), encoded by AAK06282_1.
- 2 H2O + Dextrin → 2 D-Glucose in the cytosol. Maltodextrin glucosidase  dextrin, encoded by AAK05779_1.
- Beta D glucose 6 phosphate ⇌ Beta D Glucose 1 phosphate in the cytosol. B phosphoglucomutase (EC 5.4.2.6), encoded by AAK04527_1.
- H2O + Salicin 6-phosphate → D-Glucose 6-phosphate + 2 Hydroxymethyl phenol in the cytosol. Salicin 6 phosphate glucohydrolase (EC 3.2.1.86), encoded by AAK04273_1.

Genes: AAK04431_1, AAK05769_1, AAK06142_1, AAK06282_1, AAK06313_1, AAK05779_1, AAK04527_1, AAK04273_1